1034346.9 (emmamglass/ProbioticsAndWomensHealth): Amino sugar and nucleotide sugar metabolism
Organism: Dielma fastidiosa
13 reactions and 34 genes.
The model file names no subsystems; reactions are grouped by the subsystem or pathway that their identifiers have in BiGG, VMH, KEGG or MetaCyc, so a group may be only a fragment of its pathway.
The model names genes by KEGG entries, such as vim:GWK91_02260. These are probably homologs, not this organism's own genes.

1. Protein-N(pai)-phosphohistidine:sugar N(pai)-phosphotransferase, EC 2.7.1.69
   N-Acetylmuramate + Protein N-pros-phosphohistidine <=> 2-acetamido-3-O-[(1R)-1-carboxylatoethyl]-2-deoxy-6-O-phosphonato-beta-D-glucopyranose + Protein histidine  (cytosol)
   Genes: vim:GWK91_02260 or psub:Pelsub_P0812 or cbei:LF65_05433 or ciu:G4D55_19140 or acel:acsn021_04820 or aarg:Aargi30884_22850 or cbv:U729_906 or aarg:Aargi30884_19370

2. N-Acetylmuramate 6-Phosphate Hydro-Lyase (N-Acetyl-D-Glucosamine 6-Phosphate Forming), EC 4.2.1.126
   2-acetamido-3-O-[(1R)-1-carboxylatoethyl]-2-deoxy-6-O-phosphonato-beta-D-glucopyranose + H2O <=> D-Lactate + N-Acetyl-D-glucosamine 6-phosphate  (cytosol)
   Genes: liv:LIV_1631 or erb:A4V01_02520 or cia:BEN51_02345

3. N-Acetyl-D-glucosamine-6-phosphate amidohydrolase, EC 3.5.1.25
   H2O + N-Acetyl-D-glucosamine 6-phosphate <=> Acetate + D-Glucosamine phosphate  (cytosol)
   Genes: tto:Thethe_02000 or psub:Pelsub_P2073 or tex:Teth514_0184 or erb:A4V01_07805

4. D-Glucosamine-6-Phosphate Aminohydrolase (Ketol Isomerizing), EC 3.5.99.6
   H2O + D-Glucosamine phosphate <=> NH3 + 6-O-phosphonato-beta-D-fructofuranose  (cytosol)
   Genes: aarg:Aargi30884_29360 or bag:Bcoa_0838

5. Phosphoglucosamine Mutase, EC 5.4.2.10
   D-Glucosamine phosphate <=> D-Glucosamine1-phosphate  (cytosol)
   Genes: erb:A4V01_18025

6. Glucosamine-1-Phosphate N-Acetyltransferase, EC 2.3.1.157
   D-Glucosamine1-phosphate + Acetyl-CoA => CoA + H+ + N-Acetyl-D-glucosamine1-phosphate  (cytosol)
   Genes: euc:EC1_07750

7. Udp-N-Acetylglucosamine Diphosphorylase, EC 2.7.7.23
   N-Acetyl-D-glucosamine1-phosphate + UTP <=> PPi + UDP-N-acetylglucosamine  (cytosol)
   Genes: euc:EC1_07750

8. Phosphoenolpyruvate:Udp-N-Acetyl-D-Glucosamine 1-Carboxyvinyl-Transferase, EC 2.5.1.7
   UDP-N-acetylglucosamine + Phosphoenolpyruvate => UDP-N-acetylglucosamine enolpyruvate + Phosphate  (cytosol)
   Genes: day:FV141_05865 or tes:BW730_05430 or ciu:G4D55_00765 or mmar:MODMU_2087 or rsa:RSal33209_1005 or cet:B8281_17390

9. UDP-N-acetylmuramate:NADP+ oxidoreductase, EC 1.1.1.158, 1.3.1.98
   UDP-MurNAc + NADP <=> NADPH + H+ + UDP-N-acetylglucosamine enolpyruvate  (cytosol)
   Genes: ciu:G4D55_12390

10. UDP-N-acetylmuramate:NADP+ oxidoreductase, EC 1.1.1.158, 1.3.1.98
   UDP-MurNAc + NAD <=> NADH + H+ + UDP-N-acetylglucosamine enolpyruvate  (cytosol)
   Genes: ciu:G4D55_12390

11. Udp-N-Acetylglucosamine Hydro-Lyase (Inverting; Udp-2-Acetamido-2,6-Dideoxy-Beta-L-Arabino-Hexos-4-Ulose-Forming), EC 4.2.1.115
   UDP-N-acetylglucosamine => UDP-2-acetamido-2,6-dideoxy-beta-L-arabino-4-hexulose + H2O  (cytosol)
   Genes: gah:GAH_01467

12. N-Acetyl-D-glucosamine 6-phosphate 2-epimerase, EC 5.1.3.9
   N-Acetyl-D-glucosamine 6-phosphate <=> N-Acetylmannosamine 6-phosphate  (cytosol)
   Genes: fmo:C4N19_06195 or erl:AOC36_10715

13. chitobiose N-acetylglucosaminohydrolase, EC 3.2.1.52
   Chitobiose + H2O <=> 2 N-Acetyl-beta-D-glucosamine  (cytosol)
   Genes: aaxa:NCTC10138_00181 or anr:Ana3638_24065 or abra:BN85314460 or aswu:HUW51_05890 or rbar:AWN76_000305